A KEGG organism pathway
Organism: Homoserinibacter sp. YIM 151385 (Prokaryotes > Bacteria > Actinomycetota > Homoserinibacter)
Projected from a reference pathway through KEGG orthologs, so not all of it need apply to this organism.
Only part of this genome's gene assignments is listed here.

## Reaction sequence 1
1) ADP => dADP. dADP + Thioredoxin disulfide + H2O <=> Thioredoxin + ADP (R02017, EC 1.17.4.1). Catalysed by ribonucleoside-diphosphate reductase alpha chain: OF852_13745; ribonucleoside-diphosphate reductase beta chain: OF852_13750.
2) dADP <=> dATP. ATP + dADP <=> ADP + dATP (R01137, EC 2.7.4.6). Catalysed by nucleoside-diphosphate kinase: ndk (OF852_05265).
3) New starting compound: GDP => dGDP. dGDP + Thioredoxin disulfide + H2O <=> GDP + Thioredoxin (R02019, EC 1.17.4.1). Catalysed by ribonucleoside-diphosphate reductase alpha chain: OF852_13745; ribonucleoside-diphosphate reductase beta chain: OF852_13750.
4) dGDP <=> dGTP. ATP + dGDP <=> ADP + dGTP (R01857, EC 2.7.4.6). Catalysed by nucleoside-diphosphate kinase: ndk.
5) New starting compound: CDP => dCDP. dCDP + Thioredoxin disulfide + H2O <=> Thioredoxin + CDP (R02024, EC 1.17.4.1). Catalysed by ribonucleoside-diphosphate reductase alpha chain: OF852_13745; ribonucleoside-diphosphate reductase beta chain: OF852_13750.
6) dCDP <=> dCTP. ATP + dCDP <=> ADP + dCTP (R02326, EC 2.7.4.6). Catalysed by nucleoside-diphosphate kinase: ndk.
7) New starting compound: UDP <=> dUDP. dUDP + Thioredoxin disulfide + H2O <=> Thioredoxin + UDP (R02018, EC 1.17.4.1). Catalysed by ribonucleoside-diphosphate reductase alpha chain: OF852_13745; ribonucleoside-diphosphate reductase beta chain: OF852_13750.
8) dUDP <=> dUTP. ATP + dUDP <=> ADP + dUTP (R02331, EC 2.7.4.6). Catalysed by nucleoside-diphosphate kinase: ndk.

## Reaction sequence 2
1) UDP <=> dUDP. Reaction R02018 (OF852_13745, OF852_13750), as in step 7 of reaction sequence 1.
2) dUDP <=> dUTP. Reaction R02331 (ndk), as in step 8 of reaction sequence 1.
3) dUTP => dUMP. dUTP + H2O <=> dUMP + Diphosphate (R02100, EC 3.6.1.23). Catalysed by dUTP diphosphatase: dut (OF852_02640).
4) dUMP => dTMP. 5,10-Methylenetetrahydrofolate + dUMP + NADPH + H+ <=> Tetrahydrofolate + dTMP + NADP+ (R06613, EC 2.1.1.148). Catalysed by thymidylate synthase (FAD): thyX (OF852_04815).
5) dTMP => dTDP. ATP + dTMP <=> ADP + dTDP (R02094, EC 2.7.4.9). Catalysed by dTMP kinase: tmk (OF852_07915).
6) dTDP <=> dTTP. ATP + dTDP <=> ADP + dTTP (R02093, EC 2.7.4.6). Catalysed by nucleoside-diphosphate kinase: ndk.

## Reaction sequence 3
1) IMP => Xanthosine 5'-phosphate. IMP + NAD+ + H2O <=> Xanthosine 5'-phosphate + NADH + H+ (R01130, EC 1.1.1.205). Catalysed by IMP dehydrogenase: guaB (OF852_12530), OF852_12540.
2) Xanthosine 5'-phosphate => GMP. ATP + Xanthosine 5'-phosphate + Ammonia <=> AMP + Diphosphate + GMP (R01230, EC 6.3.5.2). Catalysed by GMP synthase (glutamine-hydrolysing): guaA (OF852_12575). Alternatively: ATP + Xanthosine 5'-phosphate + L-Glutamine + H2O <=> AMP + Diphosphate + GMP + L-Glutamate (R01231, EC 6.3.5.2). Catalysed by GMP synthase (glutamine-hydrolysing): guaA.
3) GMP <=> GDP. ATP + GMP <=> ADP + GDP (R00332, EC 2.7.4.8). Catalysed by guanylate kinase: gmk (OF852_03430).
4) GDP <=> GTP. ATP + GDP <=> ADP + GTP (R00330, EC 2.7.4.6). Catalysed by nucleoside-diphosphate kinase: ndk.

## Reaction sequence 4
1) UMP <=> UDP. ATP + UMP <=> ADP + UDP (R00158, EC 2.7.4.22). Catalysed by uridylate kinase: pyrH (OF852_06195).
2) UDP <=> UTP. ATP + UDP <=> ADP + UTP (R00156, EC 2.7.4.6). Catalysed by nucleoside-diphosphate kinase: ndk.
3) UTP => CTP. ATP + UTP + Ammonia <=> ADP + Orthophosphate + CTP (R00571, EC 6.3.4.2). Catalysed by CTP synthase: OF852_04515. Alternatively: ATP + UTP + L-Glutamine + H2O <=> ADP + Orthophosphate + CTP + L-Glutamate (R00573, EC 6.3.4.2). Catalysed by CTP synthase: OF852_04515.
4) CTP <=> CDP. ATP + CDP <=> ADP + CTP (R00570, EC 2.7.4.6). Catalysed by nucleoside-diphosphate kinase: ndk.

## Reaction sequence 5
1) IMP => N6-(1,2-Dicarboxyethyl)-AMP. GTP + IMP + L-Aspartate <=> GDP + Orthophosphate + N6-(1,2-Dicarboxyethyl)-AMP (R01135, EC 6.3.4.4). Catalysed by adenylosuccinate synthase: OF852_10555.
2) N6-(1,2-Dicarboxyethyl)-AMP => AMP. N6-(1,2-Dicarboxyethyl)-AMP <=> Fumarate + AMP (R01083, EC 4.3.2.2). Catalysed by adenylosuccinate lyase: purB (OF852_10120).
3) AMP <=> ADP. ATP + AMP <=> 2 ADP (R00127, EC 2.7.4.3). Catalysed by adenylate kinase: OF852_12360.
4) ADP <=> ATP. ATP + NDP <=> ADP + Nucleoside triphosphate (R00331, EC 2.7.4.6). Catalysed by nucleoside-diphosphate kinase: ndk.

## Reaction sequence 6 (genes listed for only part of it)
1) AMP => IMP. Reaction R00181.
2) IMP => Inosine. IMP + H2O <=> Inosine + Orthophosphate (R01126, EC 3.1.3.5). Catalysed by 5'-nucleotidase: OF852_10505; 5'/3'-nucleotidase: OF852_13325.
3) From the substrate of step 1: AMP => Adenosine. AMP + H2O <=> Adenosine + Orthophosphate (R00183, EC 3.1.3.5). Catalysed by 5'-nucleotidase: OF852_10505; 5'/3'-nucleotidase: OF852_13325.
4) Adenosine => Inosine. Adenosine + H2O <=> Inosine + Ammonia (R01560, EC 3.5.4.4). Catalysed by adenosine deaminase: OF852_07645.
5) Inosine <=> Hypoxanthine. Inosine + Orthophosphate <=> Hypoxanthine + alpha-D-Ribose 1-phosphate (R01863, EC 2.4.2.1). Catalysed by purine-nucleoside phosphorylase: OF852_07625.
6) Hypoxanthine => Xanthine. Reaction R01768 or R01769.
7) Xanthine => Urate. Reaction R02103 or R02107.

## Reaction sequence 7 (genes listed for only part of it)
1) GMP => Guanosine. GMP + H2O <=> Guanosine + Orthophosphate (R01227, EC 3.1.3.5). Catalysed by 5'-nucleotidase: OF852_10505; 5'/3'-nucleotidase: OF852_13325.
2) Guanosine <=> Guanine. Guanosine + Orthophosphate <=> Guanine + alpha-D-Ribose 1-phosphate (R02147, EC 2.4.2.1). Catalysed by purine-nucleoside phosphorylase: OF852_07625.
3) Guanine => Xanthine. Reaction R01676.
4) Xanthine => Urate. Reaction R02103 or R02107.

## Further reactions
  Adenine <=> AMP. AMP + Diphosphate <=> Adenine + 5-Phospho-alpha-D-ribose 1-diphosphate (R00190, EC 2.4.2.7). Catalysed by adenine phosphoribosyltransferase: OF852_00285.
  Hypoxanthine => IMP. IMP + Diphosphate <=> Hypoxanthine + 5-Phospho-alpha-D-ribose 1-diphosphate (R01132, EC 2.4.2.8). Catalysed by hypoxanthine phosphoribosyltransferase: hpt (OF852_11595).
  GMP => IMP. IMP + Ammonia + NADP+ <=> GMP + NADPH + H+ (R01134, EC 1.7.1.7). Catalysed by GMP reductase: OF852_01190.
  dGTP => Deoxyguanosine. dGTP + H2O <=> Deoxyguanosine + Triphosphate (R01856, EC 3.1.5.1). Catalysed by dGTPase: OF852_02250.
  dGMP => Deoxyguanosine. dGMP + H2O <=> Deoxyguanosine + Orthophosphate (R01968, EC 3.1.3.5). Catalysed by 5'-nucleotidase: OF852_10505; 5'/3'-nucleotidase: OF852_13325.
  Deoxyguanosine <=> Guanine. Deoxyguanosine + Orthophosphate <=> Guanine + 2-Deoxy-D-ribose 1-phosphate (R01969, EC 2.4.2.1). Catalysed by purine-nucleoside phosphorylase: OF852_07625.
  Guanine => GMP. GMP + Diphosphate <=> Guanine + 5-Phospho-alpha-D-ribose 1-diphosphate (R01229, EC 2.4.2.8). Catalysed by hypoxanthine phosphoribosyltransferase: hpt.
  dGMP <=> dGDP. ATP + dGMP <=> ADP + dGDP (R02090, EC 2.7.4.8). Catalysed by guanylate kinase: gmk.
  Uracil => UMP. UMP + Diphosphate <=> Uracil + 5-Phospho-alpha-D-ribose 1-diphosphate (R00966, EC 2.4.2.9). Catalysed by uracil phosphoribosyltransferase: upp (OF852_08850); pyrimidine operon attenuation protein / uracil phosphoribosyltransferase: pyrR (OF852_03465).
  UMP => Uridine. UMP + H2O <=> Uridine + Orthophosphate (R00963, EC 3.1.3.5). Catalysed by 5'-nucleotidase: OF852_10505; 5'/3'-nucleotidase: OF852_13325.
  CMP => Cytidine. CMP + H2O <=> Cytidine + Orthophosphate (R00511, EC 3.1.3.5). Catalysed by 5'-nucleotidase: OF852_10505; 5'/3'-nucleotidase: OF852_13325.
  CMP <=> CDP. ATP + CMP <=> ADP + CDP (R00512, EC 2.7.4.25). Catalysed by CMP/dCMP kinase: cmk (OF852_04470).
  Cytidine => Uridine. Cytidine + H2O <=> Uridine + Ammonia (R01878, EC 3.5.4.5). Catalysed by cytidine deaminase: OF852_07665.
  dUMP => dUDP. ATP + dUMP <=> ADP + dUDP (R02098, EC 2.7.4.9). Catalysed by dTMP kinase: tmk.
  dUMP => Deoxyuridine. dUMP + H2O <=> Deoxyuridine + Orthophosphate (R02102, EC 3.1.3.5). Catalysed by 5'-nucleotidase: OF852_10505; 5'/3'-nucleotidase: OF852_13325.
  Deoxyuridine => dUMP. ATP + Deoxyuridine <=> ADP + dUMP (R02099, EC 2.7.1.21). Catalysed by thymidine kinase: OF852_07980.
  dCMP => Deoxycytidine. dCMP + H2O <=> Deoxycytidine + Orthophosphate (R01664, EC 3.1.3.5). Catalysed by 5'-nucleotidase: OF852_10505; 5'/3'-nucleotidase: OF852_13325.
  dCMP <=> dCDP. ATP + dCMP <=> ADP + dCDP (R01665, EC 2.7.4.25). Catalysed by CMP/dCMP kinase: cmk.
  Deoxycytidine => Deoxyuridine. Deoxycytidine + H2O <=> Deoxyuridine + Ammonia (R02485, EC 3.5.4.5). Catalysed by cytidine deaminase: OF852_07665.
  dCTP => dUTP. dCTP + H2O <=> dUTP + Ammonia (R02325, EC 3.5.4.13). Catalysed by dCTP deaminase: dcd (OF852_10260).
  dTMP => Thymidine. dTMP + H2O <=> Thymidine + Orthophosphate (R01569, EC 3.1.3.5). Catalysed by 5'-nucleotidase: OF852_10505; 5'/3'-nucleotidase: OF852_13325.
  Thymidine => dTMP. ATP + Thymidine <=> ADP + dTMP (R01567, EC 2.7.1.21). Catalysed by thymidine kinase: OF852_07980.
  Thymidine <=> Thymine. Thymidine + Orthophosphate <=> Thymine + 2-Deoxy-D-ribose 1-phosphate (R01570, EC 2.4.2.4). Catalysed by thymidine phosphorylase: OF852_07660.
  dTTP => dTMP. dTTP + H2O <=> dTMP + Diphosphate (R11323, EC 3.6.1.-). Catalysed by nucleoside triphosphate pyrophosphatase: OF852_07600.
  Adenosine <=> Adenine. Adenosine + Orthophosphate <=> Adenine + alpha-D-Ribose 1-phosphate (R01561, EC 2.4.2.1). Catalysed by purine-nucleoside phosphorylase: OF852_07625.
  Xanthine => Xanthosine 5'-phosphate. Xanthosine 5'-phosphate + Diphosphate <=> Xanthine + 5-Phospho-alpha-D-ribose 1-diphosphate (R02142, EC 2.4.2.8). Catalysed by hypoxanthine phosphoribosyltransferase: hpt.
  Xanthosine 5'-phosphate => Xanthosine. Xanthosine 5'-phosphate + H2O <=> Xanthosine + Orthophosphate (R02719, EC 3.1.3.5). Catalysed by 5'-nucleotidase: OF852_10505; 5'/3'-nucleotidase: OF852_13325.
  Xanthosine <=> Xanthine. Xanthosine + Orthophosphate <=> Xanthine + alpha-D-Ribose 1-phosphate (R02297, EC 2.4.2.1). Catalysed by purine-nucleoside phosphorylase: OF852_07625.
  UTP => UMP. UTP + H2O <=> UMP + Diphosphate (R00662, EC 3.6.1.-). Catalysed by nucleoside triphosphate pyrophosphatase: OF852_07600.
  CTP => CMP. CTP + H2O <=> CMP + Diphosphate (R00515, EC 3.6.1.-). Catalysed by nucleoside triphosphate pyrophosphatase: OF852_07600.
  XTP => Xanthosine 5'-phosphate. XTP + H2O <=> Xanthosine 5'-phosphate + Diphosphate (R02720, EC 3.6.1.66). Catalysed by XTP/dITP diphosphohydrolase: rdgB (OF852_00915).
  dIDP <=> dITP. ATP + dIDP <=> ADP + dITP (R03530, EC 2.7.4.6). Catalysed by nucleoside-diphosphate kinase: ndk.
  dITP => 2'-Deoxyinosine 5'-phosphate. dITP + H2O <=> 2'-Deoxyinosine 5'-phosphate + Diphosphate (R03531, EC 3.6.1.66). Catalysed by XTP/dITP diphosphohydrolase: rdgB.
  2'-Deoxyinosine 5'-phosphate => Deoxyinosine. 2'-Deoxyinosine 5'-phosphate + H2O <=> Deoxyinosine + Orthophosphate (R12958, EC 3.1.3.5). Catalysed by 5'-nucleotidase: OF852_10505; 5'/3'-nucleotidase: OF852_13325.
  Deoxyinosine <=> Hypoxanthine. Deoxyinosine + Orthophosphate <=> Hypoxanthine + 2-Deoxy-D-ribose 1-phosphate (R02748, EC 2.4.2.1). Catalysed by purine-nucleoside phosphorylase: OF852_07625.
  IDP <=> ITP. ATP + IDP <=> ADP + ITP (R00722, EC 2.7.4.6). Catalysed by nucleoside-diphosphate kinase: ndk.
  dAMP <=> dADP. ATP + dAMP <=> ADP + dADP (R01547, EC 2.7.4.3). Catalysed by adenylate kinase: OF852_12360.
  dAMP => Deoxyadenosine. dAMP + H2O <=> Deoxyadenosine + Orthophosphate (R02088, EC 3.1.3.5). Catalysed by 5'-nucleotidase: OF852_10505; 5'/3'-nucleotidase: OF852_13325.
  Deoxyadenosine => Deoxyinosine. Deoxyadenosine + H2O <=> Deoxyinosine + Ammonia (R02556, EC 3.5.4.4). Catalysed by adenosine deaminase: OF852_07645.
  Deoxyadenosine <=> Adenine. Deoxyadenosine + Orthophosphate <=> Adenine + 2-Deoxy-D-ribose 1-phosphate (R02557, EC 2.4.2.1). Catalysed by purine-nucleoside phosphorylase: OF852_07625.

Name of this pathway: Nucleotide metabolism - Homoserinibacter sp. YIM 151385
KEGG pathway hom01232
Class: Pathway map

## Modules complete in this genome
  Adenine ribonucleotide biosynthesis, IMP => ADP,ATP (M00049)
  Guanine ribonucleotide biosynthesis, IMP => GDP,GTP (M00050)
  Pyrimidine ribonucleotide biosynthesis, UMP => UDP/UTP,CDP/CTP (M00052)
  Deoxyribonucleotide biosynthesis, ADP/GDP/CDP/UDP => dATP/dGTP/dCTP/dUTP (M00053)
  Pyrimidine deoxyribonucleotide biosynthesis, UDP => dTTP (M00938)
